A KEGG organism pathway
Organism: Aquimarina sp. ERC-38 (Prokaryotes > Bacteria > Bacteroidota > Aquimarina)
Derived from the reference map by orthology, which does not show that the pathway is active here.

## Reaction sequence 1
1. Acetyl-CoA <=> Acetyl phosphate. Acetyl-CoA + Orthophosphate <=> CoA + Acetyl phosphate (R00230, EC 2.3.1.8). Catalysed by phosphate acetyltransferase: pta (NBT05_13135).
2. Acetyl phosphate <=> Acetate. ATP + Acetate <=> ADP + Acetyl phosphate (R00315, EC 2.7.2.1). Catalysed by acetate kinase: NBT05_13140.

## Reaction sequence 2 (genes listed for only part of it)
1. Acetyl-CoA => Pyruvate. Reaction R01196 or R10866. No gene is listed for this step.
2. Pyruvate => Phosphoenolpyruvate. Reaction R00199 or R00206. No gene is listed for this step.
3. Phosphoenolpyruvate => Oxaloacetate. Orthophosphate + Oxaloacetate <=> H2O + Phosphoenolpyruvate + CO2 (R00345, EC 4.1.1.31). Catalysed by phosphoenolpyruvate carboxylase: NBT05_13575.
* Alternative to steps 2-3: Pyruvate => Oxaloacetate. ATP + Pyruvate + HCO3- <=> ADP + Orthophosphate + Oxaloacetate (R00344, EC 6.4.1.1). Catalysed by pyruvate carboxylase: NBT05_17545.
4. Oxaloacetate => (S)-Malate. (S)-Malate + NAD+ <=> Oxaloacetate + NADH + H+ (R00342, EC 1.1.1.37). Catalysed by malate dehydrogenase: mdh (NBT05_18110).
5. (S)-Malate <=> Fumarate. (S)-Malate <=> Fumarate + H2O (R01082, EC 4.2.1.2). Catalysed by fumarate hydratase, class II: fumC (NBT05_12685).
6. Fumarate <=> Succinate. Quinone + Succinate <=> Hydroquinone + Fumarate (R02164, EC 1.3.5.1). Catalysed by succinate dehydrogenase flavoprotein subunit: NBT05_05515; succinate dehydrogenase iron-sulfur subunit: NBT05_05525; succinate dehydrogenase cytochrome b subunit: NBT05_05510.
7. Succinate => Succinyl-CoA. ATP + Succinate + CoA <=> ADP + Orthophosphate + Succinyl-CoA (R00405, EC 6.2.1.5). Catalysed by succinyl-CoA synthetase alpha subunit: sucD (NBT05_11100); succinyl-CoA synthetase beta subunit: sucC (NBT05_10185).
8. Succinyl-CoA => 2-Oxoglutarate. Reaction R01197. No gene is listed for this step.
9. 2-Oxoglutarate => Isocitrate. Isocitrate + NADP+ <=> 2-Oxoglutarate + CO2 + NADPH + H+ (R00267, EC 1.1.1.42). Catalysed by isocitrate dehydrogenase: NBT05_16455.
10. Isocitrate => cis-Aconitate. Isocitrate <=> cis-Aconitate + H2O (R01900, EC 4.2.1.3). Catalysed by aconitate hydratase A / 2-methylisocitrate dehydratase: NBT05_15885.
11. cis-Aconitate => Citrate. Citrate <=> cis-Aconitate + H2O (R01325, EC 4.2.1.3). Catalysed by aconitate hydratase A / 2-methylisocitrate dehydratase: NBT05_15885.
12. Citrate => (3S)-Citryl-CoA. Reaction R01322. No gene is listed for this step.
13. (3S)-Citryl-CoA => Oxaloacetate + Acetyl-CoA. Reaction R00354. No gene is listed for this step.

## Further reactions
* Acetyl-CoA => Malonyl-CoA. ATP + Acetyl-CoA + HCO3- <=> ADP + Orthophosphate + Malonyl-CoA (R00742, EC 6.4.1.2). Catalysed by acetyl-CoA carboxylase, biotin carboxylase subunit: accC (NBT05_04180), accC (NBT05_13330); acetyl-CoA carboxylase carboxyl transferase subunit alpha: NBT05_18300; acetyl-CoA carboxylase carboxyl transferase subunit beta: accD (NBT05_08720); acetyl-CoA carboxylase biotin carboxyl carrier protein: accB (NBT05_04185).
* (S)-Methylmalonyl-CoA => (R)-Methylmalonyl-CoA. (R)-Methylmalonyl-CoA <=> (S)-Methylmalonyl-CoA (R02765, EC 5.1.99.1). Catalysed by methylmalonyl-CoA/ethylmalonyl-CoA epimerase: mce (NBT05_02280).
* (R)-Methylmalonyl-CoA <=> Succinyl-CoA (R00833, EC 5.4.99.2). Catalysed by methylmalonyl-CoA mutase: scpA (NBT05_10850), NBT05_15775.
* Acetoacetyl-CoA => Acetyl-CoA. 2 Acetyl-CoA <=> CoA + Acetoacetyl-CoA (R00238, EC 2.3.1.9). Catalysed by acetyl-CoA C-acetyltransferase: NBT05_14805.
* 10-Formyltetrahydrofolate => 5,10-Methenyltetrahydrofolate. 5,10-Methenyltetrahydrofolate + H2O <=> 10-Formyltetrahydrofolate + H+ (R01655, EC 3.5.4.9). Catalysed by methylenetetrahydrofolate dehydrogenase (NADP+) / methenyltetrahydrofolate cyclohydrolase: NBT05_09665.
* 5,10-Methenyltetrahydrofolate => 5,10-Methylenetetrahydrofolate. 5,10-Methylenetetrahydrofolate + NADP+ <=> 5,10-Methenyltetrahydrofolate + NADPH (R01220, EC 1.5.1.5). Catalysed by methylenetetrahydrofolate dehydrogenase (NADP+) / methenyltetrahydrofolate cyclohydrolase: NBT05_09665.
* 5,10-Methylenetetrahydrofolate => 5-Methyltetrahydrofolate. 5-Methyltetrahydrofolate + NAD+ <=> 5,10-Methylenetetrahydrofolate + NADH + H+ (R07168, EC 1.5.1.54). Catalysed by methylenetetrahydrofolate reductase (NADH): metF (NBT05_00560).
* Acetate => Acetyl-CoA. ATP + Acetate + CoA <=> AMP + Diphosphate + Acetyl-CoA (R00235, EC 6.2.1.1). Catalysed by acetyl-CoA synthetase: acs (NBT05_13015).

Name of this pathway: Carbon fixation pathways in prokaryotes - Aquimarina sp. ERC-38
KEGG pathway aqe00720
Class: Metabolism > Energy metabolism

Carbon fixation is an important pathway for autotrophs living in various environments. Plants and cyanobacteria fix CO2 as organic compounds using solar energy mainly by the reductive pentose phosphate cycle (also called Calvin cycle, Calvin-Benson cycle, or Calvin-Benson-Bassham cycle). There are, at least, five additional carbon fixation pathways known to exist in autotrophic bacteria and archaea, which differ in reducing compounds, energy source, and oxygen sensitivity of enzymes. (i) The reductive citric acid cycle (Arnon-Buchanan cycle) is found in microaerophiles and anaerobes, such as green sulfur bacteria. In one complete turn of this cycle, four molecules of CO2 are fixed by the enzymes that are sensitive to oxygen, resulting in the production of one molecule of oxaloacetate, which is itself an intermediate of the cycle. (ii) The reductive acetyl-CoA pathway (Wood-Ljungdahl pathway) is found in strictly anaerobic bacteria and archaea (Proteobacteria, Planctomycetes, Spirochaetes, and Euryarchaeota), some of which are methane-forming. A bifunctional enzyme, carbon monoxide dehydrogenase/acetyl-CoA synthase, catalyzes the reactions from CO2 to CO and from CO2 to a methyl group, and then to generate acetyl-CoA. (iii) The 3-hydroxypropionate bicycle is found in some green non-sulphur bacteria of the family Chloroflexaceae. In one complete turn of this bicycle, three molecules of bicarbonate are converted into one molecule of pyruvate. In addition, this bicycle provides the secondary benefit of useful intermediates for biosynthesis: acetyl-CoA, glyoxylate, and succinyl-CoA. (iv) The hydroxypropionate-hydroxybutyrate cycle is found in aerobic Crenarchaeota, Acidianus, Metallosphaera, and Sulfolobales. Some of the intermediates and the carboxylation reactions are the same as in the 3-hydroxypropionate bicycle. One complete turn of this cycle generates two molecules of acetyl-CoA, one of which is reutilized in the the cycle and the other is removed for cell material biosynthesis. (v) The dicarboxylate-hydroxybutyrate cycle was named after its intermediates: succinate (a kind of dicarboxylate) and hydroxybutyrate. This cycle has been found only in Ignicoccus hospitals, a strictly anaerobic hyperthermophilic archaea. Recent genome study suggests that this cycle may exist in Desulfurococcales (to which Ignicoccus belongs) and Thermoproteales (a taxon close to the origin of archaea). The first half of the cycle, from acetyl-CoA to succinate-CoA, corresponds to the reductive citric acid cycle and the latter half of the cycle, from succinate-CoA to two molecules of acetyl-CoA, corresponds to the hydroxypropionate-hydroxybutyrate cycle.

## Modules complete in this genome
* Phosphate acetyltransferase-acetate kinase pathway, acetyl-CoA => acetate (M00579)
